Biosynthesis of cofactors - Serratia sp. NGAS9
KEGG pathway sern01240
Organism: Serratia sp. NGAS9 (Prokaryotes > Bacteria > Enterobacteria > Serratia)
Derived from the reference map by orthology, which does not show that the pathway is active here.
Only part of this genome's gene assignments is listed here.
Class: Pathway map

## Heme biosynthesis, plants and bacteria, glutamate => heme (module M00121, complete in this genome)
1. L-Glutamate => L-Glutamyl-tRNA(Glu). tRNA(Glu) + L-Glutamate + ATP <=> L-Glutamyl-tRNA(Glu) + Diphosphate + AMP (R05578, EC 6.1.1.17). Catalysed by glutamyl-tRNA synthetase: gltX (GUC32_17615).
2. L-Glutamyl-tRNA(Glu) => (S)-4-Amino-5-oxopentanoate. L-Glutamyl-tRNA(Glu) + NADPH + H+ <=> (S)-4-Amino-5-oxopentanoate + tRNA(Glu) + NADP+ (R04109, EC 1.2.1.70). Catalysed by glutamyl-tRNA reductase: hemA (GUC32_09795).
3. (S)-4-Amino-5-oxopentanoate => 5-Aminolevulinate. 5-Aminolevulinate <=> (S)-4-Amino-5-oxopentanoate (R02272, EC 5.4.3.8). Catalysed by glutamate-1-semialdehyde 2,1-aminomutase: hemL (GUC32_03570).
4. 5-Aminolevulinate => Porphobilinogen. 2 5-Aminolevulinate <=> Porphobilinogen + 2 H2O (R00036, EC 4.2.1.24). Catalysed by porphobilinogen synthase: hemB (GUC32_01140).
5. Porphobilinogen => Hydroxymethylbilane. 4 Porphobilinogen + H2O <=> Hydroxymethylbilane + 4 Ammonia (R00084, EC 2.5.1.61). Catalysed by hydroxymethylbilane synthase: hemC (GUC32_00790).
6. Hydroxymethylbilane => Uroporphyrinogen III. Hydroxymethylbilane <=> Uroporphyrinogen III + H2O (R03165, EC 4.2.1.75). Catalysed by uroporphyrinogen-III synthase: hemD (GUC32_00785).
7. Uroporphyrinogen III => Coproporphyrinogen III. Uroporphyrinogen III <=> Coproporphyrinogen III + 4 CO2 (R03197, EC 4.1.1.37). Catalysed by uroporphyrinogen decarboxylase: hemE (GUC32_01370).
8. Coproporphyrinogen III => Protoporphyrinogen IX. Coproporphyrinogen III + Oxygen <=> Protoporphyrinogen IX + 2 CO2 + 2 H2O (R03220, EC 1.3.3.3). Catalysed by coproporphyrinogen III oxidase: hemF (GUC32_17820). Alternatively: Coproporphyrinogen III + 2 S-Adenosyl-L-methionine <=> Protoporphyrinogen IX + 2 CO2 + 2 L-Methionine + 2 5'-Deoxyadenosine (R06895, EC 1.3.98.3). Catalysed by oxygen-independent coproporphyrinogen III oxidase: hemN (GUC32_24030).
9. Protoporphyrinogen IX => Protoporphyrin. Protoporphyrinogen IX + 3 Quinone <=> Protoporphyrin + 3 Hydroquinone (R09489, EC 1.3.5.3). Catalysed by menaquinone-dependent protoporphyrinogen oxidase: hemG (GUC32_01195).
10. Protoporphyrin => Heme. Reaction R00310.

## Thiamine biosynthesis, prokaryotes, AIR (+ DXP/tyrosine) => TMP/TPP (module M00127, complete in this genome)
1. Sulfur-carrier protein => Adenylyl-[sulfur-carrier protein]. Sulfur-carrier protein + ATP <=> Adenylyl-[sulfur-carrier protein] + Diphosphate (R07459, EC 2.7.7.73). Catalysed by sulfur carrier protein ThiS adenylyltransferase: moeB (GUC32_01345).
2. Adenylyl-[sulfur-carrier protein] => Thiocarboxy-[sulfur-carrier protein]. [Enzyme]-S-sulfanylcysteine + Adenylyl-[sulfur-carrier protein] + Reduced acceptor <=> AMP + Thiocarboxy-[sulfur-carrier protein] + [Enzyme]-cysteine + Acceptor (R07461, EC 2.8.1.4). Catalysed by tRNA uracil 4-sulfurtransferase: thiI (GUC32_04755).
3. New starting compound: L-Tyrosine => Iminoglycine. L-Tyrosine + S-Adenosyl-L-methionine + Reduced acceptor <=> Iminoglycine + 4-Cresol + 5'-Deoxyadenosine + L-Methionine + Acceptor (R10246, EC 4.1.99.19). Catalysed by 2-iminoacetate synthase: thiH (GUC32_01330).
4. 1-Deoxy-D-xylulose 5-phosphate + Iminoglycine + Thiocarboxy-[sulfur-carrier protein] => 2-[(2R,5Z)-2-Carboxy-4-methylthiazol-5(2H)-ylidene]ethyl phosphate. 1-Deoxy-D-xylulose 5-phosphate + Iminoglycine + Thiocarboxy-[sulfur-carrier protein] <=> 2-[(2R,5Z)-2-Carboxy-4-methylthiazol-5(2H)-ylidene]ethyl phosphate + Sulfur-carrier protein + 2 H2O (R10247, EC 2.8.1.10). Catalysed by thiazole synthase: GUC32_01335.
5. 2-[(2R,5Z)-2-Carboxy-4-methylthiazol-5(2H)-ylidene]ethyl phosphate => 2-(2-Carboxy-4-methylthiazol-5-yl)ethyl phosphate. Reaction R09977.
6. New starting compound: Aminoimidazole ribotide => 4-Amino-2-methyl-5-(phosphooxymethyl)pyrimidine. Aminoimidazole ribotide + S-Adenosyl-L-methionine <=> 4-Amino-2-methyl-5-(phosphooxymethyl)pyrimidine + 5'-Deoxyadenosine + L-Methionine + Formate + CO (R03472, EC 4.1.99.17). Catalysed by phosphomethylpyrimidine synthase: thiC (GUC32_01355).
7. 4-Amino-2-methyl-5-(phosphooxymethyl)pyrimidine => 4-Amino-5-hydroxymethyl-2-methylpyrimidine diphosphate. ATP + 4-Amino-2-methyl-5-(phosphooxymethyl)pyrimidine <=> ADP + 4-Amino-5-hydroxymethyl-2-methylpyrimidine diphosphate (R04509, EC 2.7.4.7). Catalysed by hydroxymethylpyrimidine/phosphomethylpyrimidine kinase: thiD (GUC32_18420).
8. 4-Amino-5-hydroxymethyl-2-methylpyrimidine diphosphate + 2-(2-Carboxy-4-methylthiazol-5-yl)ethyl phosphate => Thiamin monophosphate. 4-Amino-5-hydroxymethyl-2-methylpyrimidine diphosphate + 2-(2-Carboxy-4-methylthiazol-5-yl)ethyl phosphate <=> Thiamin monophosphate + Diphosphate + CO2 (R10712, EC 2.5.1.3). Catalysed by thiamine-phosphate pyrophosphorylase: thiE (GUC32_01350).
9. Thiamin monophosphate => Thiamin diphosphate. ATP + Thiamin monophosphate <=> ADP + Thiamin diphosphate (R00617, EC 2.7.4.16). Catalysed by thiamine-monophosphate kinase: thiL (GUC32_04725).

## Ubiquinone biosynthesis, prokaryotes, chorismate (+ polyprenyl-PP) => ubiquinol (module M00117, complete in this genome)
1. Chorismate <=> 4-Hydroxybenzoate. 4-Hydroxybenzoate + Pyruvate <=> Chorismate (R01302, EC 4.1.3.40). Catalysed by chorismate lyase: ubiC (GUC32_22105).
2. 4-Hydroxybenzoate + all-trans-Polyprenyl diphosphate => 4-Hydroxy-3-polyprenylbenzoate. Reaction R05000.
3. 4-Hydroxy-3-polyprenylbenzoate => 2-Polyprenylphenol. 2-Polyprenylphenol + CO2 <=> 4-Hydroxy-3-polyprenylbenzoate (R04985, EC 4.1.1.98). Catalysed by 4-hydroxy-3-polyprenylbenzoate decarboxylase: ubiD (GUC32_01155).
4. 2-Polyprenylphenol => 2-Polyprenyl-6-hydroxyphenol. 2-Polyprenylphenol + NADPH + H+ + Oxygen <=> 2-Polyprenyl-6-hydroxyphenol + NADP+ + H2O (R08768, EC 1.14.13.240). Catalysed by 2-polyprenylphenol 6-hydroxylase: ubiI (GUC32_20145).
5. 2-Polyprenyl-6-hydroxyphenol => 2-Polyprenyl-6-methoxyphenol. 2-Polyprenyl-6-hydroxyphenol + S-Adenosyl-L-methionine <=> 2-Polyprenyl-6-methoxyphenol + S-Adenosyl-L-homocysteine (R08769, EC 2.1.1.222). Catalysed by 2-polyprenyl-6-hydroxyphenyl methylase / 3-demethylubiquinone-9 3-methyltransferase: ubiG (GUC32_16840).
6. 2-Polyprenyl-6-methoxyphenol => 2-Methoxy-6-all-trans-polyprenyl-1,4-benzoquinol. 2-Polyprenyl-6-methoxyphenol + Oxygen <=> 2-Methoxy-6-all-trans-polyprenyl-1,4-benzoquinol + H2O (R12658, EC 1.14.13.-). Catalysed by 2-octaprenyl-6-methoxyphenol hydroxylase: ubiH (GUC32_20150).
7. 2-Methoxy-6-all-trans-polyprenyl-1,4-benzoquinol => 5-Methoxy-2-methyl-3-(all-trans-polyprenyl)benzene-1,4-diol. S-Adenosyl-L-methionine + 2-Methoxy-6-all-trans-polyprenyl-1,4-benzoquinol <=> S-Adenosyl-L-homocysteine + 5-Methoxy-2-methyl-3-(all-trans-polyprenyl)benzene-1,4-diol (R09737, EC 2.1.1.201). Catalysed by demethylmenaquinone methyltransferase / 2-methoxy-6-polyprenyl-1,4-benzoquinol methylase: ubiE (GUC32_01105).
8. 5-Methoxy-2-methyl-3-(all-trans-polyprenyl)benzene-1,4-diol => 3-Demethylubiquinol. 5-Methoxy-2-methyl-3-(all-trans-polyprenyl)benzene-1,4-diol + Reduced acceptor + Oxygen <=> 3-Demethylubiquinol + Acceptor + H2O (R12067, EC 1.14.99.60). Catalysed by 3-demethoxyubiquinol 3-hydroxylase: ubiF (GUC32_05430).
9. 3-Demethylubiquinol => Ubiquinol. S-Adenosyl-L-methionine + 3-Demethylubiquinol <=> S-Adenosyl-L-homocysteine + Ubiquinol (R12657, EC 2.1.1.64). Catalysed by 2-polyprenyl-6-hydroxyphenyl methylase / 3-demethylubiquinone-9 3-methyltransferase: ubiG.

## Siroheme biosynthesis, glutamyl-tRNA => siroheme (module M00846, complete in this genome)
1. L-Glutamyl-tRNA(Glu) => (S)-4-Amino-5-oxopentanoate. Reaction R04109 (hemA), as in step 2 of module M00121.
2. (S)-4-Amino-5-oxopentanoate => 5-Aminolevulinate. Reaction R02272 (hemL), as in step 3 of module M00121.
3. 5-Aminolevulinate => Porphobilinogen. Reaction R00036 (hemB), as in step 4 of module M00121.
4. Porphobilinogen => Hydroxymethylbilane. Reaction R00084 (hemC), as in step 5 of module M00121.
5. Hydroxymethylbilane => Uroporphyrinogen III. Reaction R03165 (hemD), as in step 6 of module M00121.
6. Uroporphyrinogen III => Precorrin 2. 2 S-Adenosyl-L-methionine + Uroporphyrinogen III <=> 2 S-Adenosyl-L-homocysteine + Precorrin 2 (R03194, EC 2.1.1.107). Catalysed by uroporphyrin-III C-methyltransferase / precorrin-2 dehydrogenase / sirohydrochlorin ferrochelatase: cobA (GUC32_03715), cobA (GUC32_22755); uroporphyrin-III C-methyltransferase: hemX (GUC32_00780).
7. Precorrin 2 => Sirohydrochlorin. Precorrin 2 + NAD+ <=> Sirohydrochlorin + NADH + H+ (R03947, EC 1.3.1.76). Catalysed by uroporphyrin-III C-methyltransferase / precorrin-2 dehydrogenase / sirohydrochlorin ferrochelatase: cobA.
8. Sirohydrochlorin => Siroheme. Siroheme + 2 H+ <=> Fe2+ + Sirohydrochlorin (R02864, EC 4.99.1.4). Catalysed by uroporphyrin-III C-methyltransferase / precorrin-2 dehydrogenase / sirohydrochlorin ferrochelatase: cobA.

## Tetrahydrofolate biosynthesis, GTP => THF (module M00126, complete in this genome)
1. GTP => Formamidopyrimidine nucleoside triphosphate. GTP + H2O <=> Formamidopyrimidine nucleoside triphosphate (R00428, EC 3.5.4.16). Catalysed by GTP cyclohydrolase IA: folE (GUC32_07360).
2. Formamidopyrimidine nucleoside triphosphate => 2,5-Diaminopyrimidine nucleoside triphosphate. Formamidopyrimidine nucleoside triphosphate + H2O <=> 2,5-Diaminopyrimidine nucleoside triphosphate + Formate (R05046, EC 3.5.4.16). Catalysed by GTP cyclohydrolase IA: folE.
3. 2,5-Diaminopyrimidine nucleoside triphosphate <=> 2,5-Diamino-6-(5'-triphosphoryl-3',4'-trihydroxy-2'-oxopentyl)-amino-4-oxopyrimidine (R05048, EC 3.5.4.16). Catalysed by GTP cyclohydrolase IA: folE.
4. 2,5-Diamino-6-(5'-triphosphoryl-3',4'-trihydroxy-2'-oxopentyl)-amino-4-oxopyrimidine => 7,8-Dihydroneopterin 3'-triphosphate. 7,8-Dihydroneopterin 3'-triphosphate + H2O <=> 2,5-Diamino-6-(5'-triphosphoryl-3',4'-trihydroxy-2'-oxopentyl)-amino-4-oxopyrimidine (R04639, EC 3.5.4.16). Catalysed by GTP cyclohydrolase IA: folE.
5. 7,8-Dihydroneopterin 3'-triphosphate => Dihydroneopterin phosphate. 7,8-Dihydroneopterin 3'-triphosphate + H2O <=> Dihydroneopterin phosphate + Diphosphate (R04638, EC 3.6.1.67). Catalysed by dihydroneopterin triphosphate diphosphatase: nudB (GUC32_13735).
6. Dihydroneopterin phosphate => 7,8-Dihydroneopterin. Reaction R04621.
7. 7,8-Dihydroneopterin => 6-(Hydroxymethyl)-7,8-dihydropterin. 7,8-Dihydroneopterin <=> Glycolaldehyde + 6-(Hydroxymethyl)-7,8-dihydropterin (R03504, EC 4.1.2.25). Catalysed by 7,8-dihydroneopterin aldolase/epimerase/oxygenase: folB (GUC32_21140).
8. 6-(Hydroxymethyl)-7,8-dihydropterin => 6-Hydroxymethyl-7,8-dihydropterin diphosphate. ATP + 6-(Hydroxymethyl)-7,8-dihydropterin <=> AMP + 6-Hydroxymethyl-7,8-dihydropterin diphosphate (R03503, EC 2.7.6.3). Catalysed by 2-amino-4-hydroxy-6-hydroxymethyldihydropteridine diphosphokinase: folK (GUC32_20520).
9. From the product of step 7: 6-(Hydroxymethyl)-7,8-dihydropterin => Dihydropteroate. 6-(Hydroxymethyl)-7,8-dihydropterin + 4-Aminobenzoate <=> Dihydropteroate + H2O (R03066, EC 2.5.1.15). Catalysed by dihydropteroate synthase: folP (GUC32_02050).
10. From the product of step 8: 6-Hydroxymethyl-7,8-dihydropterin diphosphate => Dihydropteroate. 6-Hydroxymethyl-7,8-dihydropterin diphosphate + 4-Aminobenzoate <=> Diphosphate + Dihydropteroate (R03067, EC 2.5.1.15). Catalysed by dihydropteroate synthase: folP.
11. Dihydropteroate => Dihydrofolate. ATP + Dihydropteroate + L-Glutamate <=> ADP + Orthophosphate + Dihydrofolate (R02237, EC 6.3.2.12, 6.3.2.17). Catalysed by dihydrofolate synthase / folylpolyglutamate synthase: folC (GUC32_17155).
12. Dihydrofolate <=> Tetrahydrofolate. Tetrahydrofolate + NAD+ <=> Dihydrofolate + NADH + H+ (R00936, EC 1.5.1.3). Catalysed by dihydrofolate reductase: folA (GUC32_03250). Alternatively: Tetrahydrofolate + NADP+ <=> Dihydrofolate + NADPH + H+ (R00939, EC 1.5.1.3). Catalysed by dihydrofolate reductase: folA.

## Riboflavin biosynthesis, plants and bacteria, GTP => riboflavin/FMN/FAD (module M00125, complete in this genome)
1. GTP => 2,5-Diamino-6-(5-phospho-D-ribosylamino)pyrimidin-4(3H)-one. GTP + 4 H2O <=> Formate + 2,5-Diamino-6-(5-phospho-D-ribosylamino)pyrimidin-4(3H)-one + 2 Orthophosphate (R00425, EC 3.5.4.25). Catalysed by GTP cyclohydrolase II: ribA (GUC32_13075).
2. 2,5-Diamino-6-(5-phospho-D-ribosylamino)pyrimidin-4(3H)-one => 5-Amino-6-(5'-phosphoribosylamino)uracil. 2,5-Diamino-6-(5-phospho-D-ribosylamino)pyrimidin-4(3H)-one + H2O <=> 5-Amino-6-(5'-phosphoribosylamino)uracil + Ammonia (R03459, EC 3.5.4.26). Catalysed by diaminohydroxyphosphoribosylaminopyrimidine deaminase / 5-amino-6-(5-phosphoribosylamino)uracil reductase: ribD (GUC32_04710).
3. 5-Amino-6-(5'-phosphoribosylamino)uracil => 5-Amino-6-(5'-phospho-D-ribitylamino)uracil. 5-Amino-6-(5'-phospho-D-ribitylamino)uracil + NADP+ <=> 5-Amino-6-(5'-phosphoribosylamino)uracil + NADPH + H+ (R03458, EC 1.1.1.193). Catalysed by diaminohydroxyphosphoribosylaminopyrimidine deaminase / 5-amino-6-(5-phosphoribosylamino)uracil reductase: ribD.
4. 5-Amino-6-(5'-phospho-D-ribitylamino)uracil => 5-Amino-6-(1-D-ribitylamino)uracil. 5-Amino-6-(5'-phospho-D-ribitylamino)uracil + H2O <=> 5-Amino-6-(1-D-ribitylamino)uracil + Orthophosphate (R07280, EC 3.1.3.104). Catalysed by FMN hydrolase / 5-amino-6-(5-phospho-D-ribitylamino)uracil phosphatase: yigB (GUC32_00825).
5. New starting compound: D-Ribulose 5-phosphate => L-3,4-Dihydroxybutan-2-one 4-phosphate. D-Ribulose 5-phosphate <=> L-3,4-Dihydroxybutan-2-one 4-phosphate + Formate (R07281, EC 4.1.99.12). Catalysed by 3,4-dihydroxy 2-butanone 4-phosphate synthase: ribB (GUC32_21100).
6. 5-Amino-6-(1-D-ribitylamino)uracil + L-3,4-Dihydroxybutan-2-one 4-phosphate => 6,7-Dimethyl-8-(D-ribityl)lumazine. 5-Amino-6-(1-D-ribitylamino)uracil + L-3,4-Dihydroxybutan-2-one 4-phosphate <=> 6,7-Dimethyl-8-(D-ribityl)lumazine + 2 H2O + Orthophosphate (R04457, EC 2.5.1.78). Catalysed by 6,7-dimethyl-8-ribityllumazine synthase: ribE (GUC32_04715).
7. 6,7-Dimethyl-8-(D-ribityl)lumazine => Riboflavin. Reaction R00066.
8. Riboflavin => FMN. Reaction R00549.
9. FMN => FAD. Reaction R00161.

## De novo pyrimidine biosynthesis, glutamine (+ PRPP) => UMP (module M00051, complete in this genome)
1. L-Glutamine => Carbamoyl phosphate. 2 ATP + L-Glutamine + HCO3- + H2O <=> 2 ADP + Orthophosphate + L-Glutamate + Carbamoyl phosphate (R00575, EC 6.3.5.5). Catalysed by carbamoyl-phosphate synthase large subunit: carB (GUC32_03220); carbamoyl-phosphate synthase small subunit: carA (GUC32_03215).
2. Carbamoyl phosphate => N-Carbamoyl-L-aspartate. Carbamoyl phosphate + L-Aspartate <=> Orthophosphate + N-Carbamoyl-L-aspartate (R01397, EC 2.1.3.2). Catalysed by aspartate carbamoyltransferase catalytic subunit: pyrB (GUC32_02335); aspartate carbamoyltransferase regulatory subunit: pyrI (GUC32_02330).
3. N-Carbamoyl-L-aspartate => (S)-Dihydroorotate. (S)-Dihydroorotate + H2O <=> N-Carbamoyl-L-aspartate (R01993, EC 3.5.2.3). Catalysed by dihydroorotase: pyrC (GUC32_09230).
4. (S)-Dihydroorotate => Orotate. (S)-Dihydroorotate + Quinone <=> Orotate + Hydroquinone (R01868, EC 1.3.5.2). Catalysed by dihydroorotate dehydrogenase: pyrD (GUC32_08570).
5. Orotate + 5-Phospho-alpha-D-ribose 1-diphosphate => Orotidine 5'-phosphate. Orotidine 5'-phosphate + Diphosphate <=> Orotate + 5-Phospho-alpha-D-ribose 1-diphosphate (R01870, EC 2.4.2.10). Catalysed by orotate phosphoribosyltransferase: pyrE (GUC32_23910).
6. Orotidine 5'-phosphate => UMP. Orotidine 5'-phosphate <=> UMP + CO2 (R00965, EC 4.1.1.23). Catalysed by orotidine-5'-phosphate decarboxylase: pyrF (GUC32_12995).

## Pyridoxal phosphate biosynthesis, erythrose-4P => pyridoxal-P (module M00124, complete in this genome)
1. D-Erythrose 4-phosphate <=> 4-Phospho-D-erythronate. Reaction R01825.
2. 4-Phospho-D-erythronate <=> 2-Oxo-3-hydroxy-4-phosphobutanoate. 4-Phospho-D-erythronate + NAD+ <=> 2-Oxo-3-hydroxy-4-phosphobutanoate + NADH + H+ (R04210, EC 1.1.1.290). Catalysed by erythronate-4-phosphate dehydrogenase: pdxB (GUC32_17180).
3. 2-Oxo-3-hydroxy-4-phosphobutanoate <=> O-Phospho-4-hydroxy-L-threonine. O-Phospho-4-hydroxy-L-threonine + 2-Oxoglutarate <=> 2-Oxo-3-hydroxy-4-phosphobutanoate + L-Glutamate (R05085, EC 2.6.1.52). Catalysed by phosphoserine aminotransferase: serC (GUC32_08395).
4. O-Phospho-4-hydroxy-L-threonine => 2-Amino-3-oxo-4-phosphonooxybutyrate. O-Phospho-4-hydroxy-L-threonine + NAD+ <=> 2-Amino-3-oxo-4-phosphonooxybutyrate + NADH + H+ (R05681, EC 1.1.1.262). Catalysed by 4-hydroxythreonine-4-phosphate dehydrogenase: pdxA (GUC32_03275).
5. 2-Amino-3-oxo-4-phosphonooxybutyrate => 3-Amino-2-oxopropyl phosphate. 2-Amino-3-oxo-4-phosphonooxybutyrate <=> 3-Amino-2-oxopropyl phosphate + CO2 (R07406, EC 1.1.1.262). Catalysed by 4-hydroxythreonine-4-phosphate dehydrogenase: pdxA.
6. 3-Amino-2-oxopropyl phosphate => Pyridoxine phosphate. 3-Amino-2-oxopropyl phosphate + 1-Deoxy-D-xylulose 5-phosphate <=> Pyridoxine phosphate + Orthophosphate + 2 H2O (R05838, EC 2.6.99.2). Catalysed by pyridoxine 5-phosphate synthase: pdxJ (GUC32_18825).
7. Pyridoxine phosphate => Pyridoxal phosphate. Pyridoxine phosphate + Oxygen <=> Hydrogen peroxide + Pyridoxal phosphate (R00278, EC 1.4.3.5). Catalysed by pyridoxamine 5'-phosphate oxidase: pdxH (GUC32_10930).

## Biotin biosynthesis, pimeloyl-ACP/CoA => biotin (module M00123, complete in this genome)
1. Pimeloyl-[acyl-carrier protein] => 8-Amino-7-oxononanoate. Pimeloyl-[acyl-carrier protein] + L-Alanine <=> 8-Amino-7-oxononanoate + Acyl-carrier protein + CO2 (R10124, EC 2.3.1.47). Catalysed by 8-amino-7-oxononanoate synthase: bioF (GUC32_05980).
2. New starting compound: Pimeloyl-CoA => 8-Amino-7-oxononanoate. Pimeloyl-CoA + L-Alanine <=> 8-Amino-7-oxononanoate + CoA + CO2 (R03210, EC 2.3.1.47). Catalysed by 8-amino-7-oxononanoate synthase: bioF.
3. 8-Amino-7-oxononanoate => 7,8-Diaminononanoate. S-Adenosyl-L-methionine + 8-Amino-7-oxononanoate <=> S-Adenosyl-4-methylthio-2-oxobutanoate + 7,8-Diaminononanoate (R03231, EC 2.6.1.62). Catalysed by adenosylmethionine---8-amino-7-oxononanoate aminotransferase: bioA (GUC32_05970).
4. 7,8-Diaminononanoate => Dethiobiotin. ATP + 7,8-Diaminononanoate + CO2 <=> ADP + Orthophosphate + Dethiobiotin (R03182, EC 6.3.3.3). Catalysed by dethiobiotin synthetase: bioD (GUC32_05990), bioD (GUC32_11200).
5. Dethiobiotin => Biotin. Dethiobiotin + Sulfur donor + 2 S-Adenosyl-L-methionine + 2 e- + 2 H+ <=> Biotin + 2 L-Methionine + 2 5'-Deoxyadenosine (R01078, EC 2.8.1.6). Catalysed by biotin synthase: bioB (GUC32_05975).

## Lipoic acid biosynthesis, plants and bacteria, octanoyl-ACP => dihydrolipoyl-E2/H (module M00881, complete in this genome)
1. Octanoyl-[acp] => [Lipoyl-carrier protein E2]-N6-octanoyl-L-lysine. Octanoyl-[acp] + Lipoyl-carrier protein E2 <=> [Lipoyl-carrier protein E2]-N6-octanoyl-L-lysine + Acyl-carrier protein (R12427, EC 2.3.1.181). Catalysed by lipoyl(octanoyl) transferase: lipB (GUC32_05305).
2. [Lipoyl-carrier protein E2]-N6-octanoyl-L-lysine => Enzyme N6-(dihydrolipoyl)lysine. [Lipoyl-carrier protein E2]-N6-octanoyl-L-lysine + [Fe-S] cluster scaffold protein carrying a [4Fe-4S]2+ cluster + 2 S-Adenosyl-L-methionine + 2 Reduced [2Fe-2S] ferredoxin + 8 H+ <=> Enzyme N6-(dihydrolipoyl)lysine + [Fe-S] cluster scaffold protein + 2 Hydrogen sulfide + 4 Fe2+ + 2 L-Methionine + 2 5'-Deoxyadenosine + 2 Oxidized [2Fe-2S] ferredoxin (R12423, EC 2.8.1.8). Catalysed by lipoyl synthase: lipA (GUC32_05300).
3. From the substrate of step 1: Octanoyl-[acp] => [Glycine cleavage system H]-N6-octanoyl-L-lysine. Octanoyl-[acp] + Glycine cleavage system H <=> [Glycine cleavage system H]-N6-octanoyl-L-lysine + Acyl-carrier protein (R12428, EC 2.3.1.181). Catalysed by lipoyl(octanoyl) transferase: lipB.
4. [Glycine cleavage system H]-N6-octanoyl-L-lysine => Dihydrolipoylprotein. [Glycine cleavage system H]-N6-octanoyl-L-lysine + [Fe-S] cluster scaffold protein carrying a [4Fe-4S]2+ cluster + 2 S-Adenosyl-L-methionine + 2 Reduced [2Fe-2S] ferredoxin + 8 H+ <=> Dihydrolipoylprotein + [Fe-S] cluster scaffold protein + 2 Hydrogen sulfide + 4 Fe2+ + 2 L-Methionine + 2 5'-Deoxyadenosine + 2 Oxidized [2Fe-2S] ferredoxin (R12424, EC 2.8.1.8). Catalysed by lipoyl synthase: lipA.

## Pantothenate biosynthesis, valine/L-aspartate => pantothenate (module M00119, complete in this genome)
1. L-Valine <=> 3-Methyl-2-oxobutanoic acid. Reaction R01214.
2. 3-Methyl-2-oxobutanoic acid => 2-Dehydropantoate. 5,10-Methylenetetrahydrofolate + 3-Methyl-2-oxobutanoic acid + H2O <=> Tetrahydrofolate + 2-Dehydropantoate (R01226, EC 2.1.2.11). Catalysed by 3-methyl-2-oxobutanoate hydroxymethyltransferase: panB (GUC32_20535).
3. 2-Dehydropantoate => (R)-Pantoate. Reaction R02472.
4. New starting compound: L-Aspartate => beta-Alanine. L-Aspartate <=> beta-Alanine + CO2 (R00489, EC 4.1.1.11). Catalysed by aspartate 1-decarboxylase: panD (GUC32_20545).
5. (R)-Pantoate + beta-Alanine => Pantothenate. ATP + (R)-Pantoate + beta-Alanine <=> AMP + Diphosphate + Pantothenate (R02473, EC 6.3.2.1). Catalysed by pantoate--beta-alanine ligase: panC (GUC32_20540).

## Coenzyme A biosynthesis, pantothenate => CoA (module M00120, complete in this genome)
1. Pantothenate => D-4'-Phosphopantothenate. ATP + Pantothenate <=> ADP + D-4'-Phosphopantothenate (R03018, EC 2.7.1.33). Catalysed by type I pantothenate kinase: coaA (GUC32_01230).
2. D-4'-Phosphopantothenate => (R)-4'-Phosphopantothenoyl-L-cysteine. Reaction R04230 or R04231.
3. (R)-4'-Phosphopantothenoyl-L-cysteine => Pantetheine 4'-phosphate. Reaction R03269.
4. Pantetheine 4'-phosphate => Dephospho-CoA. ATP + Pantetheine 4'-phosphate <=> Diphosphate + Dephospho-CoA (R03035, EC 2.7.7.3). Catalysed by pantetheine-phosphate adenylyltransferase: coaD (GUC32_23870).
5. Dephospho-CoA => CoA. ATP + Dephospho-CoA <=> ADP + CoA (R00130, EC 2.7.1.24). Catalysed by dephospho-CoA kinase: coaE (GUC32_03530).

## Adenine ribonucleotide biosynthesis, IMP => ADP,ATP (module M00049, complete in this genome)
1. IMP => N6-(1,2-Dicarboxyethyl)-AMP. Reaction R01135.
2. N6-(1,2-Dicarboxyethyl)-AMP => AMP. N6-(1,2-Dicarboxyethyl)-AMP <=> Fumarate + AMP (R01083, EC 4.3.2.2). Catalysed by adenylosuccinate lyase: purB (GUC32_09965).
3. AMP => ADP. ATP + AMP <=> 2 ADP (R00127, EC 2.7.4.3). Catalysed by adenylate kinase: GUC32_05030.
4. ADP => ATP. Reaction R00331.

## Glutathione biosynthesis, glutamate => glutathione (module M00118, complete in this genome)
1. L-Glutamate => gamma-L-Glutamyl-L-cysteine. ATP + L-Glutamate + L-Cysteine <=> ADP + Orthophosphate + gamma-L-Glutamyl-L-cysteine (R00894, EC 6.3.2.2). Catalysed by glutamate---cysteine ligase: gshA (GUC32_03905).
2. gamma-L-Glutamyl-L-cysteine => Glutathione. ATP + gamma-L-Glutamyl-L-cysteine + Glycine <=> ADP + Orthophosphate + Glutathione (R00497, EC 6.3.2.3). Catalysed by glutathione synthase: gshB (GUC32_20685).

## Menaquinone biosynthesis, chorismate (+ polyprenyl-PP) => menaquinol (module M00116, partly present)
1. Chorismate <=> Isochorismate. Reaction R01717.
2. Isochorismate => 2-Succinyl-5-enolpyruvyl-6-hydroxy-3-cyclohexene-1-carboxylate. Isochorismate + 2-Oxoglutarate <=> 2-Succinyl-5-enolpyruvyl-6-hydroxy-3-cyclohexene-1-carboxylate + CO2 (R08165, EC 2.2.1.9). Catalysed by 2-succinyl-5-enolpyruvyl-6-hydroxy-3-cyclohexene-1-carboxylate synthase: menD (GUC32_16915).
3. 2-Succinyl-5-enolpyruvyl-6-hydroxy-3-cyclohexene-1-carboxylate => (1R,6R)-6-Hydroxy-2-succinylcyclohexa-2,4-diene-1-carboxylate. 2-Succinyl-5-enolpyruvyl-6-hydroxy-3-cyclohexene-1-carboxylate <=> (1R,6R)-6-Hydroxy-2-succinylcyclohexa-2,4-diene-1-carboxylate + Pyruvate (R08166, EC 4.2.99.20). Catalysed by 2-succinyl-6-hydroxy-2,4-cyclohexadiene-1-carboxylate synthase: menH (GUC32_16910).
4. (1R,6R)-6-Hydroxy-2-succinylcyclohexa-2,4-diene-1-carboxylate => 2-Succinylbenzoate. 2-Succinylbenzoate + H2O <=> (1R,6R)-6-Hydroxy-2-succinylcyclohexa-2,4-diene-1-carboxylate (R04031, EC 4.2.1.113). Catalysed by o-succinylbenzoate synthase: menC (GUC32_16900).
5. 2-Succinylbenzoate => 2-Succinylbenzoyl-CoA. ATP + 2-Succinylbenzoate + CoA <=> AMP + Diphosphate + 2-Succinylbenzoyl-CoA (R04030, EC 6.2.1.26). Catalysed by o-succinylbenzoate---CoA ligase: menE (GUC32_16895).
6. 2-Succinylbenzoyl-CoA => 1,4-Dihydroxy-2-naphthoyl-CoA. 2-Succinylbenzoyl-CoA <=> 1,4-Dihydroxy-2-naphthoyl-CoA + H2O (R07263, EC 4.1.3.36). Catalysed by naphthoate synthase: menB (GUC32_16905).
7. 1,4-Dihydroxy-2-naphthoyl-CoA => 1,4-Dihydroxy-2-naphthoate. 1,4-Dihydroxy-2-naphthoyl-CoA + H2O <=> 1,4-Dihydroxy-2-naphthoate + CoA (R07262, EC 3.1.2.28). Catalysed by 1,4-dihydroxy-2-naphthoyl-CoA hydrolase: menI (GUC32_10710).
8. 1,4-Dihydroxy-2-naphthoate + all-trans-Polyprenyl diphosphate => Demethylmenaquinol. Reaction R10757.
9. Demethylmenaquinol => Menaquinol. Demethylmenaquinol + S-Adenosyl-L-methionine <=> Menaquinol + S-Adenosyl-L-homocysteine (R09736, EC 2.1.1.163). Catalysed by demethylmenaquinone methyltransferase / 2-methoxy-6-polyprenyl-1,4-benzoquinol methylase: ubiE.

## Pimeloyl-ACP biosynthesis, BioC-BioH pathway, malonyl-ACP => pimeloyl-ACP (module M00572, partly present)
1. Malonyl-[acyl-carrier protein] => Malonyl-[acp] methyl ester. S-Adenosyl-L-methionine + Malonyl-[acyl-carrier protein] <=> S-Adenosyl-L-homocysteine + Malonyl-[acp] methyl ester (R09543, EC 2.1.1.197). Catalysed by malonyl-CoA O-methyltransferase: bioC (GUC32_05985).
2. Malonyl-[acp] methyl ester => 3-Ketoglutaryl-[acp] methyl ester. Reaction R10115.
3. 3-Ketoglutaryl-[acp] methyl ester => 3-Hydroxyglutaryl-[acp] methyl ester. 3-Ketoglutaryl-[acp] methyl ester + NADPH + H+ <=> 3-Hydroxyglutaryl-[acp] methyl ester + NADP+ (R10116, EC 1.1.1.100). Catalysed by 3-oxoacyl-[acyl-carrier protein] reductase: GUC32_02745.
4. 3-Hydroxyglutaryl-[acp] methyl ester => Enoylglutaryl-[acp] methyl ester. 3-Hydroxyglutaryl-[acp] methyl ester <=> Enoylglutaryl-[acp] methyl ester + H2O (R10117, EC 4.2.1.59). Catalysed by 3-hydroxyacyl-[acyl-carrier-protein] dehydratase: fabZ (GUC32_11745), fabZ (GUC32_19390).
5. Enoylglutaryl-[acp] methyl ester => Glutaryl-[acp] methyl ester. Reaction R10118.
6. Glutaryl-[acp] methyl ester => 3-Ketopimeloyl-[acp] methyl ester. Reaction R10119.
7. 3-Ketopimeloyl-[acp] methyl ester => 3-Hydroxypimeloyl-[acp] methyl ester. 3-Ketopimeloyl-[acp] methyl ester + NADPH + H+ <=> 3-Hydroxypimeloyl-[acp] methyl ester + NADP+ (R10120, EC 1.1.1.100). Catalysed by 3-oxoacyl-[acyl-carrier protein] reductase: GUC32_02745.
8. 3-Hydroxypimeloyl-[acp] methyl ester => Enoylpimeloyl-[acp] methyl ester. 3-Hydroxypimeloyl-[acp] methyl ester <=> Enoylpimeloyl-[acp] methyl ester + H2O (R10121, EC 4.2.1.59). Catalysed by 3-hydroxyacyl-[acyl-carrier-protein] dehydratase: fabZ.
9. Enoylpimeloyl-[acp] methyl ester => Pimeloyl-[acyl-carrier protein] methyl ester. Reaction R10122.
10. Pimeloyl-[acyl-carrier protein] methyl ester => Pimeloyl-[acyl-carrier protein]. Pimeloyl-[acyl-carrier protein] methyl ester + H2O <=> Pimeloyl-[acyl-carrier protein] + Methanol (R09725, EC 3.1.1.85). Catalysed by pimeloyl-[acyl-carrier protein] methyl ester esterase: bioH (GUC32_22920).

## NAD biosynthesis, aspartate => quinolinate => NAD (module M00115, partly present)
1. L-Aspartate => Iminoaspartate. L-Aspartate + Oxygen <=> Iminoaspartate + Hydrogen peroxide (R00481, EC 1.4.3.16). Catalysed by L-aspartate oxidase: nadB (GUC32_18880).
2. Iminoaspartate => Quinolinate. Quinolinate + 2 H2O + Orthophosphate <=> Iminoaspartate + Glycerone phosphate (R04292, EC 2.5.1.72). Catalysed by quinolinate synthase: nadA (GUC32_05810).
3. Quinolinate => Nicotinate D-ribonucleotide. Nicotinate D-ribonucleotide + Diphosphate + CO2 <=> Quinolinate + 5-Phospho-alpha-D-ribose 1-diphosphate (R03348, EC 2.4.2.19). Catalysed by nicotinate-nucleotide pyrophosphorylase (carboxylating): nadC (GUC32_03555).
4. Nicotinate D-ribonucleotide => Deamino-NAD+. ATP + Nicotinate D-ribonucleotide <=> Diphosphate + Deamino-NAD+ (R03005, EC 2.7.7.18). Catalysed by nicotinate-nucleotide adenylyltransferase: nadD (GUC32_05345).
5. Deamino-NAD+ => NAD+. Reaction R00189 or R00257.

## Molybdenum cofactor biosynthesis, GTP => molybdenum cofactor (module M00880, partly present)
1. GTP => (8S)-3',8-Cyclo-7,8-dihydroguanosine 5'-triphosphate. GTP + S-Adenosyl-L-methionine + Reduced acceptor <=> (8S)-3',8-Cyclo-7,8-dihydroguanosine 5'-triphosphate + 5'-Deoxyadenosine + L-Methionine + Acceptor (R09394, EC 4.1.99.22). Catalysed by GTP 3',8-cyclase: moaA (GUC32_06015).
2. (8S)-3',8-Cyclo-7,8-dihydroguanosine 5'-triphosphate => Precursor Z. (8S)-3',8-Cyclo-7,8-dihydroguanosine 5'-triphosphate + H2O <=> Precursor Z + Diphosphate (R11372, EC 4.6.1.17). Catalysed by cyclic pyranopterin monophosphate synthase: moaC (GUC32_06025).
3. Precursor Z => Molybdopterin. Precursor Z + 2 Thiocarboxy-[sulfur-carrier protein] <=> Molybdopterin + 2 Sulfur-carrier protein (R09395, EC 2.8.1.12). Catalysed by molybdopterin synthase catalytic subunit: moaE (GUC32_06035).
4. Molybdopterin => Adenylated molybdopterin. ATP + Molybdopterin <=> Diphosphate + Adenylated molybdopterin (R09726, EC 2.7.7.75). Catalysed by molybdopterin adenylyltransferase: moaB (GUC32_06020).
5. Adenylated molybdopterin => Molybdoenzyme molybdenum cofactor. Reaction R09735.

## Pyrimidine ribonucleotide biosynthesis, UMP => UDP/UTP,CDP/CTP (module M00052, partly present)
1. UMP <=> UDP. ATP + UMP <=> ADP + UDP (R00158, EC 2.7.4.22). Catalysed by uridylate kinase: pyrH (GUC32_19435).
2. UDP <=> UTP. Reaction R00156.
3. UTP => CTP. ATP + UTP + Ammonia <=> ADP + Orthophosphate + CTP (R00571, EC 6.3.4.2). Catalysed by CTP synthase: pyrG (GUC32_03635). Alternatively: ATP + UTP + L-Glutamine + H2O <=> ADP + Orthophosphate + CTP + L-Glutamate (R00573, EC 6.3.4.2). Catalysed by CTP synthase: pyrG.
4. CTP <=> CDP. Reaction R00570.

## Further reactions
- Cob(II)yrinate a,c diamide => Adenosyl cobyrinate a,c diamide. 2 ATP + 2 Cob(II)yrinate a,c diamide + [Reduced NADPH---hemoprotein reductase] <=> 2 Triphosphate + 2 Adenosyl cobyrinate a,c diamide + [Oxidized NADPH---hemoprotein reductase] (R12184, EC 2.5.1.17). Catalysed by cob(I)alamin adenosyltransferase: cobO (GUC32_13120).
- L-Tryptophan => L-Formylkynurenine. L-Tryptophan + Oxygen <=> L-Formylkynurenine (R00678, EC 1.13.11.11). Catalysed by tryptophan 2,3-dioxygenase: kynA (GUC32_14890).
- D-Fructose 6-phosphate => D-Mannose 6-phosphate. D-Mannose 6-phosphate <=> D-Fructose 6-phosphate (R00772, EC 5.3.1.8). Catalysed by mannose-6-phosphate isomerase: manA (GUC32_11135).
- Glycine => 5-Aminolevulinate. Succinyl-CoA + Glycine <=> 5-Aminolevulinate + CoA + CO2 (R00830, EC 2.3.1.37). Catalysed by 5-aminolevulinate synthase: hemA (GUC32_08860).
- D-Glucose 1-phosphate => UDP-glucose. UTP + D-Glucose 1-phosphate <=> Diphosphate + UDP-glucose (R00289, EC 2.7.7.9). Catalysed by UTP--glucose-1-phosphate uridylyltransferase: galU (GUC32_13365).
- L-Gulonate => L-Gulono-1,4-lactone. L-Gulono-1,4-lactone + H2O <=> L-Gulonate (R02933, EC 3.1.1.17). Catalysed by gluconolactonase: GUC32_20225.
- 8-Amino-7-(carboxyamino)nonanoate => Dethiobiotin. 8-Amino-7-(carboxyamino)nonanoate + ATP <=> Dethiobiotin + ADP + Orthophosphate (R12934, EC 6.3.3.3). Catalysed by dethiobiotin synthetase: bioD.
- 5,10-Methylenetetrahydrofolate <=> 5,10-Methenyltetrahydrofolate. 5,10-Methylenetetrahydrofolate + NADP+ <=> 5,10-Methenyltetrahydrofolate + NADPH (R01220, EC 1.5.1.5). Catalysed by methylenetetrahydrofolate dehydrogenase (NADP+) / methenyltetrahydrofolate cyclohydrolase: folD (GUC32_05185).
- 5,10-Methenyltetrahydrofolate <=> 10-Formyltetrahydrofolate. 5,10-Methenyltetrahydrofolate + H2O <=> 10-Formyltetrahydrofolate + H+ (R01655, EC 3.5.4.9). Catalysed by methylenetetrahydrofolate dehydrogenase (NADP+) / methenyltetrahydrofolate cyclohydrolase: folD.
- Chorismate => 4-Amino-4-deoxychorismate. Chorismate + L-Glutamine <=> 4-Amino-4-deoxychorismate + L-Glutamate (R01716, EC 2.6.1.85). Catalysed by para-aminobenzoate synthetase component I: pabB (GUC32_13900).
- 4-Amino-4-deoxychorismate => 4-Aminobenzoate. 4-Amino-4-deoxychorismate <=> 4-Aminobenzoate + Pyruvate (R05553, EC 4.1.3.38). Catalysed by 4-amino-4-deoxychorismate lyase: pabC (GUC32_09295).
- Heme => Heme O. Heme + H2O + trans,trans-Farnesyl diphosphate <=> Heme O + Diphosphate (R07411, EC 2.5.1.141). Catalysed by heme o synthase: cyoE (GUC32_04780).
- GTP => 7,8-Dihydroneopterin 3'-triphosphate. GTP + H2O <=> 7,8-Dihydroneopterin 3'-triphosphate + Formate (R00424, EC 3.5.4.16). Catalysed by GTP cyclohydrolase IA: folE.
- 7,8-Dihydroneopterin 3'-triphosphate => 6-Pyruvoyltetrahydropterin. 7,8-Dihydroneopterin 3'-triphosphate <=> 6-Pyruvoyltetrahydropterin + Triphosphate (R04286, EC 4.2.3.12). Catalysed by 6-pyruvoyltetrahydropterin/6-carboxytetrahydropterin synthase: queD (GUC32_03690).
- 4-Methyl-5-(2-phosphooxyethyl)thiazole + 4-Amino-5-hydroxymethyl-2-methylpyrimidine diphosphate => Thiamin monophosphate. 4-Amino-5-hydroxymethyl-2-methylpyrimidine diphosphate + 4-Methyl-5-(2-phosphooxyethyl)thiazole <=> Diphosphate + Thiamin monophosphate (R03223, EC 2.5.1.3). Catalysed by thiamine-phosphate pyrophosphorylase: thiE.
- NAD+ => NADP+. ATP + NAD+ <=> ADP + NADP+ (R00104, EC 2.7.1.23). Catalysed by NAD+ kinase: nadK (GUC32_18920).
- Dihydrofolate <=> Folate. Dihydrofolate + NAD+ <=> Folate + NADH + H+ (R02235, EC 1.5.1.3). Catalysed by dihydrofolate reductase: folA.
- Folate => Tetrahydrofolate. Tetrahydrofolate + 2 NAD+ <=> Folate + 2 NADH + 2 H+ (R00937, EC 1.5.1.3). Catalysed by dihydrofolate reductase: folA.
- Tetrahydrofolate <=> THF-L-glutamate. ATP + Tetrahydrofolate + L-Glutamate <=> ADP + Orthophosphate + THF-L-glutamate (R00942, EC 6.3.2.17). Catalysed by dihydrofolate synthase / folylpolyglutamate synthase: folC.
- Folate => Tetrahydrofolate. Tetrahydrofolate + 2 NADP+ <=> Folate + 2 NADPH + 2 H+ (R00940, EC 1.5.1.3). Catalysed by dihydrofolate reductase: folA.
- Dihydrofolate <=> Folate. Dihydrofolate + NADP+ <=> Folate + NADPH + H+ (R02236, EC 1.5.1.3). Catalysed by dihydrofolate reductase: folA.
- UDP-glucuronate <=> UDP-D-galacturonate (R01385, EC 5.1.3.6). Catalysed by UDP-glucuronate 4-epimerase: GUC32_13355.
- 4-Amino-5-hydroxymethyl-2-methylpyrimidine => 4-Amino-2-methyl-5-(phosphooxymethyl)pyrimidine. ATP + 4-Amino-5-hydroxymethyl-2-methylpyrimidine <=> ADP + 4-Amino-2-methyl-5-(phosphooxymethyl)pyrimidine (R03471, EC 2.7.1.49). Catalysed by hydroxymethylpyrimidine/phosphomethylpyrimidine kinase: thiD.
- 5-(2-Hydroxyethyl)-4-methylthiazole => 4-Methyl-5-(2-phosphooxyethyl)thiazole. ATP + 5-(2-Hydroxyethyl)-4-methylthiazole <=> ADP + 4-Methyl-5-(2-phosphooxyethyl)thiazole (R04448, EC 2.7.1.50). Catalysed by hydroxyethylthiazole kinase: thiM (GUC32_18425).
- Enzyme N6-(dihydrolipoyl)lysine <=> Enzyme N6-(lipoyl)lysine. Enzyme N6-(dihydrolipoyl)lysine + NAD+ <=> Enzyme N6-(lipoyl)lysine + NADH + H+ (R07618, EC 1.8.1.4). Catalysed by dihydrolipoyl dehydrogenase: lpdA (GUC32_20605).
- L-Methionine => S-Adenosyl-L-methionine. Orthophosphate + Diphosphate + S-Adenosyl-L-methionine <=> ATP + L-Methionine + H2O (R00177, EC 2.5.1.6). Catalysed by S-adenosylmethionine synthetase: metK (GUC32_20455).
- Nicotinamide => Nicotinate. Nicotinamide + H2O <=> Nicotinate + Ammonia (R01268, EC 3.5.1.19). Catalysed by nicotinamidase/pyrazinamidase: pncA (GUC32_13460).
- Nicotinate => Nicotinate D-ribonucleotide. Nicotinate D-ribonucleotide + Diphosphate + ADP + Orthophosphate <=> Nicotinate + 5-Phospho-alpha-D-ribose 1-diphosphate + ATP + H2O + H+ (R01724, EC 6.3.4.21). Catalysed by nicotinate phosphoribosyltransferase: pncB (GUC32_08530).
- Cob(I)alamin => Cobamide coenzyme. ATP + Cob(I)alamin <=> Triphosphate + Cobamide coenzyme (R01492, EC 2.5.1.17). Catalysed by cob(I)alamin adenosyltransferase: cobO.
- 7,8-Dihydrobiopterin => Tetrahydrobiopterin. Tetrahydrobiopterin + NADP+ <=> 7,8-Dihydrobiopterin + NADPH + H+ (R11765, EC 1.5.1.3). Catalysed by dihydrofolate reductase: folA.
- THF-polyglutamate <=> THF-polyglutamate. ATP + THF-polyglutamate(n) + L-Glutamate <=> ADP + Orthophosphate + THF-polyglutamate(n+1) (R04241, EC 6.3.2.17). Catalysed by dihydrofolate synthase / folylpolyglutamate synthase: folC.

## Modules complete in this genome
- Riboflavin biosynthesis, plants and bacteria, GTP => riboflavin/FMN/FAD (M00125)
- Tetrahydrofolate biosynthesis, GTP => THF (M00126)
- Thiamine biosynthesis, prokaryotes, AIR (+ DXP/tyrosine) => TMP/TPP (M00127)
- Adenine ribonucleotide biosynthesis, IMP => ADP,ATP (M00049)
- De novo pyrimidine biosynthesis, glutamine (+ PRPP) => UMP (M00051)
- Ubiquinone biosynthesis, prokaryotes, chorismate (+ polyprenyl-PP) => ubiquinol (M00117)
- Glutathione biosynthesis, glutamate => glutathione (M00118)
- Pantothenate biosynthesis, valine/L-aspartate => pantothenate (M00119)
- Coenzyme A biosynthesis, pantothenate => CoA (M00120)
- Heme biosynthesis, plants and bacteria, glutamate => heme (M00121)
- Biotin biosynthesis, pimeloyl-ACP/CoA => biotin (M00123)
- Pyridoxal phosphate biosynthesis, erythrose-4P => pyridoxal-P (M00124)
- Siroheme biosynthesis, glutamyl-tRNA => siroheme (M00846)
- Lipoic acid biosynthesis, plants and bacteria, octanoyl-ACP => dihydrolipoyl-E2/H (M00881)
